Bifidobacterium longum infantis ATCC 15697 (SysBioengLab/iLR578): NAD metabolism
Organism: Bifidobacterium longum subsp. infantis
16 reactions and 13 genes.

- L-aspartate(1-) + H2O + O2 → Hydrogen peroxide + Ammonium + Oxaloacetate in the cytoplasm. L-aspartate oxidase (EC 1.4.3.16), encoded by Blon_0911.
- L-aspartate(1-) + Fumarate → H+ + Iminoaspartate + Succinate in the cytoplasm. L-aspartate oxidase (EC 1.4.3.16), no gene assigned.
- Dihydroxyacetone phosphate + Iminoaspartate → 2 H2O + phosphate + quinolinate(2-) in the cytoplasm. quinolinate synthase (EC 4.1.99.-), encoded by Blon_0910.
- 2 H+ + 5-Phospho-alpha-D-ribose 1-diphosphate + quinolinate(2-) → CO2 + Nicotinate D-ribonucleotide + Diphosphate in the cytoplasm. Nicotinate-Nucleotide Diphosphorylase (Carboxylating) (EC 2.4.2.19), encoded by Blon_0912.
- ATP + H+ + Nicotinate D-ribonucleotide → Deamino-NAD+ + Diphosphate in the cytoplasm. Nicotinate-Nucleotide Adenylyltransferase (EC 2.7.7.1, 2.7.7.18), encoded by Blon_1844.
- ATP + Deamino-NAD+ + Ammonium → AMP + H+ + NAD+ + Diphosphate in the cytoplasm. NAD synthase (nh3) (EC 6.3.1.5, 6.3.5.1), encoded by Blon_1717.
- ATP + Deamino-NAD+ + L-glutamine + H2O → AMP + L-glutamate(1-) + H+ + NAD+ + Diphosphate in the cytoplasm. NAD Synthase (Glutamine-Hydrolysing) (EC 6.3.5.1), encoded by Blon_1717.
- H2O + Nicotinate D-ribonucleotide → Nicotinate D-ribonucleoside + phosphate in the cytoplasm. Nicotinate D-Ribonucleotide Phosphohydrolase (EC 3.1.3.-, 3.1.3.5), encoded by Blon_2163 or Blon_0703.
- L-aspartate(1-) + O2 → Hydrogen peroxide + H+ + Iminoaspartate in the cytoplasm. L-aspartate oxidase (EC 1.4.3.16), encoded by Blon_0911.
- L-aspartate(1-) + FMN → Reduced FMN + H+ + Iminoaspartate in the cytoplasm. L-aspartate oxidase (EC 1.4.3.16), encoded by Blon_0911.
- ATP + NAD+ → ADP + H+ + NADP+ in the cytoplasm. NAD Kinase (EC 2.7.1.23), encoded by Blon_1862.
- dTTP + NAD+ → dTDP + H+ + NADP+ in the cytoplasm. NAD kinase (dTTP) (EC 2.7.1.23), encoded by Blon_1862.
- H2O + Nicotinamide → Nicotinate + Ammonium in the cytoplasm. nicotinamidase (EC 3.5.1.19), encoded by Blon_1622.
- H+ + Nicotinate + 5-Phospho-alpha-D-ribose 1-diphosphate → Nicotinate D-ribonucleotide + Diphosphate in the cytoplasm. NAPRTase (EC 2.4.2.11), encoded by Blon_0409.
- NAD+ + NADPH ⇌ NADH + NADP+ in the cytoplasm. NAD(P) transhydrogenase (B-specific) (EC 1.6.1.1), encoded by Blon_1577 and Blon_1578 and Blon_1579.
- 2 H+ [extracellular] + NADH [cytoplasm] + NADP+ [cytoplasm] → 2 H+ [cytoplasm] + NAD+ [cytoplasm] + NADPH [cytoplasm]. NAD(P) transhydrogenase (EC 1.6.1.1), encoded by Blon_1577 and Blon_1578 and Blon_1579.

Genes: Blon_0911, Blon_1862, Blon_1717, Blon_0409, Blon_1622, Blon_1844, Blon_0912, Blon_2163, Blon_0703, Blon_0910, Blon_1577, Blon_1578, Blon_1579